A KEGG organism pathway
Organism: Brevundimonas sp. SGAir0440 (Prokaryotes > Bacteria > Alphaproteobacteria > Brevundimonas)
Genes are placed on KEGG's reference pathway by orthology. The organism may not use every step.

Reactions:
- L-Glutamate => L-Glutamyl 5-phosphate. ATP + L-Glutamate <=> ADP + L-Glutamyl 5-phosphate (R00239, EC 2.7.2.11). Catalysed by glutamate 5-kinase: E7T10_14675.
- L-Glutamyl 5-phosphate => L-Glutamate 5-semialdehyde. L-Glutamate 5-semialdehyde + Orthophosphate + NADP+ <=> L-Glutamyl 5-phosphate + NADPH + H+ (R03313, EC 1.2.1.41). Catalysed by glutamate-5-semialdehyde dehydrogenase: E7T10_14680.

The pathway described above: Carbapenem biosynthesis - Brevundimonas sp. SGAir0440
KEGG pathway brev00332
Class: Metabolism > Biosynthesis of other secondary metabolites
